Peptide metabolism in Homo sapiens (part 2 of 2)
Subsystem of blankName (saracardoso/Metabolic_Models), a genome-scale metabolic model of Homo sapiens. It holds 242 reactions.

124. Metabolism (Formation/Degradation) of LysGlnPhe
   2 H2O + Lysyl-Glutaminyl-Phenylalanine -> glutamine + lysine + phenylalanine  (cytosol) Closed in the default model.

125. Metabolism (Formation/Degradation) of LysGluGlu
   2 H2O + Lysyl-Glutamyl-Glutamate -> 2 glutamate + lysine  (cytosol) Closed in the default model.

126. Metabolism (Formation/Degradation) of LysLysLys
   2 H2O + Lysyl-Lysyl-Lysine -> 3 lysine  (cytosol) Closed in the default model.

127. Metabolism (Formation/Degradation) of LysPheIle
   2 H2O + Lysyl-Phenylalanyl-Isoleucine -> isoleucine + lysine + phenylalanine  (cytosol) Closed in the default model.

128. Metabolism (Formation/Degradation) of LysTrpArg
   2 H2O + Lysyl-Tryptophanyl-Arginine -> arginine + lysine + tryptophan  (cytosol) Closed in the default model.

129. Metabolism (Formation/Degradation) of LystyrIle
   2 H2O + Lysyl-Tyrosyl-Isoleucine -> isoleucine + lysine + tyrosine  (cytosol) Closed in the default model.

130. Metabolism (Formation/Degradation) of LysValPhe
   2 H2O + Lysyl-Valyl-Phenylalanine -> lysine + phenylalanine + valine  (cytosol) Closed in the default model.

131. Metabolism (Formation/Degradation) of LysValTrp
   2 H2O + Lysyl-Valyl-Tryptophan -> lysine + tryptophan + valine  (cytosol) Closed in the default model.

132. Metabolism (Formation/Degradation) of MetArgLeu
   2 H2O + Methionyl-Arginyl-Leucine -> arginine + leucine + methionine  (cytosol) Closed in the default model.

133. Metabolism (Formation/Degradation) of MetAsntyr
   2 H2O + Methionyl-Asparaginyl-Tyrosine -> asparagine + methionine + tyrosine  (cytosol) Closed in the default model.

134. Metabolism (Formation/Degradation) of MetGlntyr
   2 H2O + Methionyl-Glutaminyl-Tyrosine -> glutamine + methionine + tyrosine  (cytosol) Closed in the default model.

135. Metabolism (Formation/Degradation) of MetGlyArg
   2 H2O + Methionyl-Glycyl-Arginine -> arginine + glycine + methionine  (cytosol) Closed in the default model.

136. Metabolism (Formation/Degradation) of MetHisLys
   2 H2O + Methionyl-Histidyl-Lysine -> histidine + lysine + methionine  (cytosol) Closed in the default model.

137. Metabolism (Formation/Degradation) of MetMetIle
   2 H2O + Methionyl-Methionyl-Isoleucine -> isoleucine + 2 methionine  (cytosol) Closed in the default model.

138. Metabolism (Formation/Degradation) of MetPheArg
   2 H2O + Methionyl-Phenylalanyl-Arginine -> arginine + methionine + phenylalanine  (cytosol) Closed in the default model.

139. Metabolism (Formation/Degradation) of MetTrpPhe
   2 H2O + Methionyl-Tryptophanyl-Phenylalanine -> methionine + phenylalanine + tryptophan  (cytosol) Closed in the default model.

140. Metabolism (Formation/Degradation) of PheAsnMet
   2 H2O + Phenylalanyl-Asparaginyl-Methionine -> asparagine + methionine + phenylalanine  (cytosol) Closed in the default model.

141. Metabolism (Formation/Degradation) of PheAsp
   H2O + Phenylalanyl-Aspartate -> aspartate + phenylalanine  (cytosol) Closed in the default model.

142. Metabolism (Formation/Degradation) of PheGlnPhe
   2 H2O + Phenylalanyl-Glutaminyl-Phenylalanine -> glutamine + 2 phenylalanine  (cytosol) Closed in the default model.

143. Metabolism (Formation/Degradation) of PheLeu
   H2O + Phenylalanyl-Leucine -> leucine + phenylalanine  (cytosol) Closed in the default model.

144. Metabolism (Formation/Degradation) of PheLeuAsp
   2 H2O + Phenylalanyl-Leucyl-Aspartate -> aspartate + leucine + phenylalanine  (cytosol) Closed in the default model.

145. Metabolism (Formation/Degradation) of PheLeuHis
   2 H2O + Phenylalanyl-Leucyl-Histidine -> histidine + leucine + phenylalanine  (cytosol) Closed in the default model.

146. Metabolism (Formation/Degradation) of PheLysAla
   2 H2O + Phenylalanyl-Lysyl-Alanine -> alanine + lysine + phenylalanine  (cytosol) Closed in the default model.

147. Metabolism (Formation/Degradation) of PheLysPro
   2 H2O + Phenylalanyl-Lysyl-Proline -> lysine + phenylalanine + proline  (cytosol) Closed in the default model.

148. Metabolism (Formation/Degradation) of PhePhe
   H2O + Phenylalanyl-Phenylalanine -> 2 phenylalanine  (cytosol) Closed in the default model.

149. Metabolism (Formation/Degradation) of PhePheAsn
   2 H2O + Phenylalanyl-Phenylalaninyl-Asparagine -> asparagine + 2 phenylalanine  (cytosol) Closed in the default model.

150. Metabolism (Formation/Degradation) of PhePheThr
   2 H2O + Phenylalanyl-Phenylalaninyl-Threonine -> 2 phenylalanine + threonine  (cytosol) Closed in the default model.

151. Metabolism (Formation/Degradation) of PheProArg
   2 H2O + Phenylalanyl-Prolyl-Arginine -> arginine + phenylalanine + proline  (cytosol) Closed in the default model.

152. Metabolism (Formation/Degradation) of PheSerTrp
   2 H2O + Phenylalanyl-Seryl-Tryptophan -> phenylalanine + serine + tryptophan  (cytosol) Closed in the default model.

153. Metabolism (Formation/Degradation) of PheThrLys
   2 H2O + Phenylalanyl-Threonyl-Lysine -> lysine + phenylalanine + threonine  (cytosol) Closed in the default model.

154. Metabolism (Formation/Degradation) of PheTrpLeu
   2 H2O + Phenylalanyl-Tryptophanyl-Leucine -> leucine + phenylalanine + tryptophan  (cytosol) Closed in the default model.

155. Metabolism (Formation/Degradation) of Phetyr
   H2O + Phenylalanyl-Tyrosine -> phenylalanine + tyrosine  (cytosol) Closed in the default model.

156. Metabolism (Formation/Degradation) of PhetyrGln
   2 H2O + Phenylalanyl-Tyrosinyl-Glutamine -> glutamine + phenylalanine + tyrosine  (cytosol) Closed in the default model.

157. Metabolism (Formation/Degradation) of PhetyrLys
   2 H2O + Phenylalanyl-Tyrosinyl-Lysine -> lysine + phenylalanine + tyrosine  (cytosol) Closed in the default model.

158. Metabolism (Formation/Degradation) of ProArgAsp
   2 H2O + Prolyl-Arginyl-Aspartate -> arginine + aspartate + proline  (cytosol) Closed in the default model.

159. Metabolism (Formation/Degradation) of ProArgCys
   2 H2O + Prolyl-Arginyl-Cysteine -> arginine + cysteine + proline  (cytosol) Closed in the default model.

160. Metabolism (Formation/Degradation) of ProAsnCys
   2 H2O + Prolyl-Asparaginyl-Cysteine -> asparagine + cysteine + proline  (cytosol) Closed in the default model.

161. Metabolism (Formation/Degradation) of ProCys
   H2O + Prolyl-Cysteine -> cysteine + proline  (cytosol) Closed in the default model.

162. Metabolism (Formation/Degradation) of ProGlnPro
   2 H2O + Prolyl-Glutaminyl-Proline -> glutamine + 2 proline  (cytosol) Closed in the default model.

163. Metabolism (Formation/Degradation) of ProGluLys
   2 H2O + Prolyl-Glutamatsyl-Lysine -> glutamate + lysine + proline  (cytosol) Closed in the default model.

164. Metabolism (Formation/Degradation) of ProHis
   H2O + Prolyl-Histidine -> histidine + proline  (cytosol) Closed in the default model.

165. Metabolism (Formation/Degradation) of ProHistyr
   2 H2O + Prolyl-Histidyl-Tyrosine -> H+ + histidine + proline + tyrosine  (cytosol) Closed in the default model.

166. Metabolism (Formation/Degradation) of ProLeuArg
   2 H2O + Prolyl-Leucyl-Arginine -> arginine + leucine + proline  (cytosol) Closed in the default model.

167. Metabolism (Formation/Degradation) of ProLysPro
   2 H2O + Prolyl-Lysyl-Proline -> lysine + 2 proline  (cytosol) Closed in the default model.

168. Metabolism (Formation/Degradation) of ProPhe
   H2O + Prolyl-Phenylalanine -> phenylalanine + proline  (cytosol) Closed in the default model.

169. Metabolism (Formation/Degradation) of ProProArg
   2 H2O + Prolyl-Prolyl-Arginine -> arginine + 2 proline  (cytosol) Closed in the default model.

170. Metabolism (Formation/Degradation) of ProProPro
   2 H2O + Prolyl-Prolyl-Proline -> 3 proline  (cytosol) Closed in the default model.

171. Metabolism (Formation/Degradation) of ProTrpLys
   2 H2O + Prolyl-Tryptophanyl-Lysine -> lysine + proline + tryptophan  (cytosol) Closed in the default model.

172. Metabolism (Formation/Degradation) of ProTrpThr
   2 H2O + Prolyl-Tryptophanyl-Threonine -> proline + threonine + tryptophan  (cytosol) Closed in the default model.

173. Metabolism (Formation/Degradation) of ProValGln
   2 H2O + Prolyl-Valyl-Glutamine -> glutamine + proline + valine  (cytosol) Closed in the default model.

174. Metabolism (Formation/Degradation) of SerArgAla
   2 H2O + Seryl-Arginyl-Alanine -> alanine + arginine + serine  (cytosol) Closed in the default model.

175. Metabolism (Formation/Degradation) of SerArgTrp
   2 H2O + Seryl-Arginyl-Tryptophan -> arginine + serine + tryptophan  (cytosol) Closed in the default model.

176. Metabolism (Formation/Degradation) of SerCysArg
   2 H2O + Seryl-Cysteinyl-Arginine -> arginine + cysteine + serine  (cytosol) Closed in the default model.

177. Metabolism (Formation/Degradation) of SerGlyGlu
   2 H2O + Seryl-Glycyl-Glutamate -> glutamate + glycine + serine  (cytosol) Closed in the default model.

178. Metabolism (Formation/Degradation) of SerLysHis
   2 H2O + Seryl-Lysyl-Histidine -> histidine + lysine + serine  (cytosol) Closed in the default model.

179. Metabolism (Formation/Degradation) of SerPheLys
   2 H2O + Seryl-Phenylalanyl-Lysine -> lysine + phenylalanine + serine  (cytosol) Closed in the default model.

180. Metabolism (Formation/Degradation) of SerTrpHis
   2 H2O + Seryl-Tryptophanyl-Histidine -> histidine + serine + tryptophan  (cytosol) Closed in the default model.

181. Metabolism (Formation/Degradation) of ThrArgtyr
   2 H2O + Threonyl-Arginyl-Tyrosine -> arginine + threonine + tyrosine  (cytosol) Closed in the default model.

182. Metabolism (Formation/Degradation) of ThrAsntyr
   2 H2O + Threonyl-Asparaginyl-Tyrosine -> asparagine + threonine + tyrosine  (cytosol) Closed in the default model.

183. Metabolism (Formation/Degradation) of ThrGlnGlu
   2 H2O + Threonyl-Glutaminyl-Glutamate -> glutamate + glutamine + threonine  (cytosol) Closed in the default model.

184. Metabolism (Formation/Degradation) of ThrGlntyr
   2 H2O + Threonyl-Glutaminyl-Tyrosine -> glutamine + threonine + tyrosine  (cytosol) Closed in the default model.

185. Metabolism (Formation/Degradation) of ThrHisHis
   2 H2O + Threonyl-Histidinyl-Histidine -> 2 histidine + threonine  (cytosol) Closed in the default model.

186. Metabolism (Formation/Degradation) of ThrIleArg
   2 H2O + Threonyl-Isoleucyl-Arginine -> arginine + isoleucine + threonine  (cytosol) Closed in the default model.

187. Metabolism (Formation/Degradation) of ThrMetArg
   2 H2O + Threonyl-Methionyl-Arginine -> arginine + methionine + threonine  (cytosol) Closed in the default model.

188. Metabolism (Formation/Degradation) of ThrPheArg
   2 H2O + Threonyl-Phenylalanyl-Arginine -> arginine + phenylalanine + threonine  (cytosol) Closed in the default model.

189. Metabolism (Formation/Degradation) of ThrSerArg
   2 H2O + Threonyl-Seryl-Arginine -> arginine + serine + threonine  (cytosol) Closed in the default model.

190. Metabolism (Formation/Degradation) of ThrThrArg
   2 H2O + Threonyl-Threonyl-Arginine -> arginine + 2 threonine  (cytosol) Closed in the default model.

191. Metabolism (Formation/Degradation) of ThrtyrMet
   2 H2O + Threonyl-Tyrosyl-Methionine -> methionine + threonine + tyrosine  (cytosol) Closed in the default model.

192. Metabolism (Formation/Degradation) of TrpAlaPro
   2 H2O + Tryptophanyl-Alanyl-Proline -> alanine + proline + tryptophan  (cytosol) Closed in the default model.

193. Metabolism (Formation/Degradation) of TrpArgAla
   2 H2O + Tryptophanyl-Arginyl-Alanine -> alanine + arginine + tryptophan  (cytosol) Closed in the default model.

194. Metabolism (Formation/Degradation) of TrpAspAsp
   2 H2O + Tryptophanyl-Aspartyl-Aspartate -> 2 aspartate + tryptophan  (cytosol) Closed in the default model.

195. Metabolism (Formation/Degradation) of TrpGlnGln
   2 H2O + Tryptophanyl-Glutaminyl-Glutamine -> 2 glutamine + tryptophan  (cytosol) Closed in the default model.

196. Metabolism (Formation/Degradation) of TrpGluGly
   2 H2O + Tryptophanyl-Glutamyl-Glycine -> glutamate + glycine + tryptophan  (cytosol) Closed in the default model.

197. Metabolism (Formation/Degradation) of TrpGluLeu
   2 H2O + Tryptophanyl-Glutamyl-Leucine -> glutamate + leucine + tryptophan  (cytosol) Closed in the default model.

198. Metabolism (Formation/Degradation) of TrpGluPro
   2 H2O + Tryptophanyl-Glutamyl-Proline -> glutamate + proline + tryptophan  (cytosol) Closed in the default model.

199. Metabolism (Formation/Degradation) of TrpGlutyr
   2 H2O + Tryptophanyl-Glutamyl-Tyrosine -> glutamate + tryptophan + tyrosine  (cytosol) Closed in the default model.

200. Metabolism (Formation/Degradation) of TrpGlyVal
   2 H2O + Tryptophanyl-Glycyl-Valine -> glycine + tryptophan + valine  (cytosol) Closed in the default model.

201. Metabolism (Formation/Degradation) of TrpHisMet
   2 H2O + Tryptophanyl-Histidyl-Methionine -> histidine + methionine + tryptophan  (cytosol) Closed in the default model.

202. Metabolism (Formation/Degradation) of TrpIleLys
   2 H2O + Tryptophanyl-Isoleucyl-Lysine -> isoleucine + lysine + tryptophan  (cytosol) Closed in the default model.

203. Metabolism (Formation/Degradation) of TrpIleTrp
   2 H2O + Tryptophanyl-Isoleucyl-Tryptophan -> isoleucine + 2 tryptophan  (cytosol) Closed in the default model.

204. Metabolism (Formation/Degradation) of TrpLeuVal
   2 H2O + Tryptophanyl-Leucyl-Valine -> leucine + tryptophan + valine  (cytosol) Closed in the default model.

205. Metabolism (Formation/Degradation) of TrpLys
   H2O + Tryptophanyl-Lysine -> lysine + tryptophan  (cytosol) Closed in the default model.

206. Metabolism (Formation/Degradation) of TrpMetArg
   2 H2O + Tryptophanyl-Methionyl-Arginine -> arginine + methionine + tryptophan  (cytosol) Closed in the default model.

207. Metabolism (Formation/Degradation) of TrpMetVal
   2 H2O + Tryptophanyl-Methionyl-Valine -> methionine + tryptophan + valine  (cytosol) Closed in the default model.

208. Metabolism (Formation/Degradation) of TrpPhe
   H2O + Tryptophanyl-Phenylalanine -> phenylalanine + tryptophan  (cytosol) Closed in the default model.

209. Metabolism (Formation/Degradation) of TrpProLeu
   2 H2O + Tryptophanyl-Prolyl-Leucine -> leucine + proline + tryptophan  (cytosol) Closed in the default model.

210. Metabolism (Formation/Degradation) of TrpProVal
   2 H2O + Tryptophanyl-Prolyl-Valine -> proline + tryptophan + valine  (cytosol) Closed in the default model.

211. Metabolism (Formation/Degradation) of TrpSertyr
   2 H2O + Tryptophanyl-Seryl-Tyrosine -> serine + tryptophan + tyrosine  (cytosol) Closed in the default model.

212. Metabolism (Formation/Degradation) of TrpThrGlu
   2 H2O + Tryptophanyl-Threonyl-Glutamate -> glutamate + threonine + tryptophan  (cytosol) Closed in the default model.

213. Metabolism (Formation/Degradation) of TrpThrIle
   2 H2O + Tryptophanyl-Threonyl-Isoleucine -> isoleucine + threonine + tryptophan  (cytosol) Closed in the default model.

214. Metabolism (Formation/Degradation) of TrpThrtyr
   2 H2O + Tryptophanyl-Threonyl-Tyrosine -> threonine + tryptophan + tyrosine  (cytosol) Closed in the default model.

215. Metabolism (Formation/Degradation) of TrptyrGln
   2 H2O + Tryptophanyl-Tyrosyl-Glutamine -> glutamine + tryptophan + tyrosine  (cytosol) Closed in the default model.

216. Metabolism (Formation/Degradation) of Trptyrtyr
   2 H2O + Tryptophanyl-Tyrosyl-Tyrosine -> tryptophan + 2 tyrosine  (cytosol) Closed in the default model.

217. Metabolism (Formation/Degradation) of TrpValAsp
   2 H2O + Tryptophanyl-Valyl-Aspartate -> aspartate + tryptophan + valine  (cytosol) Closed in the default model.

218. Metabolism (Formation/Degradation) of TyrAla
   H2O + Tyrosyl-Alanine -> alanine + tyrosine  (cytosol) Closed in the default model.

219. Metabolism (Formation/Degradation) of TyrAlaPhe
   2 H2O + Tyrosyl-Alaninyl-Phenylalanine -> alanine + phenylalanine + tyrosine  (cytosol) Closed in the default model.

220. Metabolism (Formation/Degradation) of TyrArgGlu
   2 H2O + Tyrosyl-Arginyl-Glutamate -> arginine + glutamate + tyrosine  (cytosol) Closed in the default model.

221. Metabolism (Formation/Degradation) of TyrArgSer
   2 H2O + Tyrosyl-Arginyl-Serine -> arginine + serine + tyrosine  (cytosol) Closed in the default model.

222. Metabolism (Formation/Degradation) of TyrAspArg
   2 H2O + Tyrosyl-Aspartyl-Arginine -> arginine + aspartate + tyrosine  (cytosol) Closed in the default model.

223. Metabolism (Formation/Degradation) of TyrCysGly
   2 H2O + Tyrosyl-Cysteinyl-Glycine -> cysteine + glycine + tyrosine  (cytosol) Closed in the default model.

224. Metabolism (Formation/Degradation) of TyrCysThr
   2 H2O + Tyrosyl-Cysteinyl-Threonine -> cysteine + threonine + tyrosine  (cytosol) Closed in the default model.

225. Metabolism (Formation/Degradation) of TyrGlu
   H2O + Tyrosyl-Glutamate -> glutamate + tyrosine  (cytosol) Closed in the default model.

226. Metabolism (Formation/Degradation) of TyrLeuArg
   2 H2O + Tyrosyl-Leucyl-Arginine -> arginine + leucine + tyrosine  (cytosol) Closed in the default model.

227. Metabolism (Formation/Degradation) of TyrPhetyr
   2 H2O + Tyrosyl-Phenylalanyl-Tyrosine -> phenylalanine + 2 tyrosine  (cytosol) Closed in the default model.

228. Metabolism (Formation/Degradation) of TyrThr
   H2O + Tyrosyl-Threonine -> threonine + tyrosine  (cytosol) Closed in the default model.

229. Metabolism (Formation/Degradation) of TyrTrpPhe
   2 H2O + Tyrosyl-Tryptophanyl-Phenylalanine -> phenylalanine + tryptophan + tyrosine  (cytosol) Closed in the default model.

230. Metabolism (Formation/Degradation) of Tyrtyr
   H2O + Tyrosyl-Tyrosine -> 2 tyrosine  (cytosol) Closed in the default model.

231. Metabolism (Formation/Degradation) of TyrValMet
   2 H2O + Tyrosyl-Valyl-Methionine -> methionine + tyrosine + valine  (cytosol) Closed in the default model.

232. Metabolism (Formation/Degradation) of ValArgGly
   2 H2O + Valyl-Arginyl-Glycine -> arginine + glycine + valine  (cytosol) Closed in the default model.

233. Metabolism (Formation/Degradation) of ValHisAsn
   2 H2O + Valyl-Histidyl-Asparagine -> asparagine + histidine + valine  (cytosol) Closed in the default model.

234. Metabolism (Formation/Degradation) of ValLeuPhe
   2 H2O + Valyl-Leucyl-Phenylalanine -> leucine + phenylalanine + valine  (cytosol) Closed in the default model.

235. Metabolism (Formation/Degradation) of ValLystyr
   2 H2O + Valyl-Lysyl-Tyrosine -> lysine + tyrosine + valine  (cytosol) Closed in the default model.

236. Metabolism (Formation/Degradation) of ValPheArg
   2 H2O + Valyl-Phenylalanyl-Arginine -> arginine + phenylalanine + valine  (cytosol) Closed in the default model.

237. Metabolism (Formation/Degradation) of ValProTrp
   2 H2O + Valyl-Prolyl-Tryptophan -> proline + tryptophan + valine  (cytosol) Closed in the default model.

238. Metabolism (Formation/Degradation) of ValSerArg
   2 H2O + Valyl-Seryl-Arginine -> arginine + serine + valine  (cytosol) Closed in the default model.

239. Metabolism (Formation/Degradation) of ValTrpPhe
   2 H2O + Valyl-Tryptophanyl-Phenylalanine -> phenylalanine + tryptophan + valine  (cytosol) Closed in the default model.

240. Metabolism (Formation/Degradation) of ValTrpVal
   2 H2O + Valyl-Tryptophanyl-Valine -> tryptophan + 2 valine  (cytosol) Closed in the default model.

241. Metabolism (Formation/Degradation) of ValVal
   H2O + Valyl-Valine -> 2 valine  (cytosol) Closed in the default model.

242. Metabolism (Formation/Degradation) of TrpGlyAsp
   2 H2O + Tryptophanyl-Glycyl-Aspartate -> aspartate + glycine + tryptophan  (cytosol) Closed in the default model.